Lysine metabolism in Streptococcus pneumoniae GA44194
Subsystem of AGORA2 Streptococcus pneumoniae GA44194, a genome-scale metabolic model of Streptococcus pneumoniae GA44194, version 2.01. It holds 8 reactions and 6 genes.

- L-Aspartate 4-semialdehyde + Pyruvate <=> 4-hydroxy-tetrahydrodipicolinate + H2O + H+ in the cytosol. 4-hydroxy-tetrahydrodipicolinate synthase, encoded by 760821.3.952.peg.
- 4-hydroxy-tetrahydrodipicolinate + H+ + NADH <=> H2O + NAD+ + 2,3,4,5-Tetrahydrodipicolinate in the cytosol. 4-hydroxy-tetrahydrodipicolinate reductase, encoded by 760821.3.1502.peg.
- L-glutamate + H2O + H+ + 2,3,4,5-Tetrahydrodipicolinate => LL-2,6-Diaminoheptanedioate + 2-Oxoglutarate in the cytosol. L,L-diaminopimelate aminotransferase (irreversible), encoded by 760821.3.2025.peg.
- 2-Oxoglutarate + N6-Acetyl-LL-2,6-diaminoheptanedioate <=> N Acetyl L 2 amino 6 oxopimelate + L-glutamate in the cytosol. Acetyl-L,L-diaminopimelate aminotransferase (EC 2.6.1.-), encoded by 760821.3.2024.peg.
- H2O + H+ + 2,3,4,5-Tetrahydrodipicolinate => L-2-Amino-6-oxopimelate in the cytosol. 2,3,4,5-Tetrahydrodipicolinate conversion to L-2-Amino-6-oxopimelate (spontaneous), no gene assigned.
- H2O + N6-Acetyl-LL-2,6-diaminoheptanedioate => LL-2,6-Diaminoheptanedioate + Acetate in the cytosol. N-acetyl-L,L-diaminopimelate deacetylase irreversible, encoded by SPAR80_RS13320.
- meso-2,6-Diaminoheptanedioate + H+ => CO2 + L-lysine in the cytosol. diaminopimelate decarboxylase (EC 4.1.1.20), no gene assigned.
- H+ + L-lysine => 1,5-Diaminopentane + CO2 in the cytosol. lysine decarboxylase (EC 4.1.1.18), encoded by SPAR80_RS07535.